Generated from BioCyc Pathway/Genome Database (djinnome/ypes214092cyc): L-proline biosynthesis I
Organism: an organism or community that the file does not name
4 reactions and 3 genes.

reaction | equation | compartment | EC | gene rule | PMID
PYRROLINECARBREDUCT-RXN-PRO/NAD//L-DELTA1-PYRROLINE_5-CARBOXYLATE/NADH/PROTON.54. | (S)-1-pyrroline-5-carboxylate + NADH + 2 H+ -> L-proline + NAD+ | CCO-CYTOSOL | 1.5.1.2 | YPO0942 | -
PYRROLINECARBREDUCT-RXN-PRO/NADP//L-DELTA1-PYRROLINE_5-CARBOXYLATE/NADPH/PROTON.56. | (S)-1-pyrroline-5-carboxylate + NADPH + 2 H+ -> L-proline + NADP+ | CCO-CYTOSOL | 1.5.1.2 | YPO0942 | -
GLUTKIN-RXN: ATP:L-glutamate 5-phosphotransferase | L-glutamate + ATP -> L-glutamate 5-phosphate + ADP | CCO-CYTOSOL | 2.7.2.11 | YPO3222 | -
GLUTSEMIALDEHYDROG-RXN: L-Glutamate-5-semialdehyde:NADP+ 5-oxidoreductase (phosphorylationg) | L-glutamate 5-phosphate + NADPH + H+ -> L-glutamate-5-semialdehyde + phosphate + NADP+ | CCO-CYTOSOL | 1.2.1.41 | YPO3221 | -

Genes: YPO0942, YPO3221, YPO3222